Starch and sucrose metabolism in Mycobacterium tuberculosis
Subsystem of Mycobacterium tuberculosis-GEM_v2.0 (guisantagui/thesisRepo), a genome-scale metabolic model of Mycobacterium tuberculosis. It holds 6 reactions and 10 genes.

1. GLGE
   Alpha-maltose 1-phosphate → Phosphate + 2 1,4-alpha-D-glucan  (cytoplasm)
   Genes: glgE

2. MNXR86764 (TREY)
   H2O + 2 1,4-alpha-D-glucan → Trehalose  (cytoplasm)
   Genes: treX and treY and treZ

3. MNXR80417 (GLGB)
   1,4-alpha-D-glucan → Glycogen C6H10O5  (cytoplasm)
   Genes: glgB and Rv3031

4. GLGP
   2 Phosphate + 1,4-alpha-D-glucan + Glycogen C6H10O5 → 2 D-Glucose 1-phosphate  (cytoplasm)
   Genes: glgP

5. MNXR87084 (AMYL2)
   ADPglucose C16H23N5O15P2 ⇌ H+ + ADP C10H12N5O10P2 + 1,4-alpha-D-glucan  (cytoplasm)
   Genes: Rv3032 or glgA

6. MNXR86162 (PEPA)
   Phosphate + Maltose C12H22O11 → H2O + Maltose 6'-phosphate  (cytoplasm)
   Genes: pepA